A KEGG organism pathway
Organism: Staphylococcus aureus subsp. aureus TCH60 (Prokaryotes > Bacteria > Bacilli > Staphylococcus)
Genes are placed on KEGG's reference pathway by orthology. The organism may not use every step.

Interactions and regulation (reference wiring, genes placed by orthology):
sak inhibits Defensin alpha-1.
Polymyxin B (INN) activates graS.
graS activates graR.
graR induces expression of dltA, HMPREF0772_12314 [dltB], dltC, HMPREF0772_12312 [dltD], HMPREF0772_11849 [mprF], HMPREF0772_12527 [vraF] and HMPREF0772_12526 [vraG].
HMPREF0772_12312 [dltD] binds HMPREF0772_12314 [dltB].
aur inhibits LL-37.
HMPREF0772_12526 [vraG] binds HMPREF0772_12527 [vraF].
dltC binds D-Alanine.

Genes:
HMPREF0772_11510: N-acetylmuramoyl-L-alanine amidase [K01448; EC 3.5.1.28]
HMPREF0772_11425: trypsin [K04771; EC 3.4.21.107]
graS (HMPREF0772_12528): sensor histidine kinase GraS [K19077; EC 2.7.13.3]
graR (HMPREF0772_12529): response regulator protein GraR [K19078]
dltA (HMPREF0772_12315): D-alanine--poly(phosphoribitol) ligase, subunit 1 [K03367; EC 6.1.1.13]
HMPREF0772_12314: MBOAT family protein [K03739]
dltC (HMPREF0772_12313): D-alanine--poly(phosphoribitol) ligase, subunit 2 [K14188; EC 6.1.1.13]
HMPREF0772_12312: DltD central region [K03740]
HMPREF0772_11849: hypothetical protein [K14205; EC 2.3.2.3]
HMPREF0772_12527: ABC transporter, ATP-binding protein [K19079]
HMPREF0772_12526: ABC transporter, permease protein [K19080]
sak (HMPREF0772_11195): staphylokinase [K14198]
aur (HMPREF0772_10550): zinc metalloproteinase aureolysin [K01401; EC 3.4.24.29]

Name of this pathway: Cationic antimicrobial peptide (CAMP) resistance - Staphylococcus aureus subsp. aureus TCH60
KEGG pathway suq01503
Class: Human Diseases > Drug resistance: antimicrobial

Modules complete in this genome:
Cationic antimicrobial peptide (CAMP) resistance, dltABCD operon (M00725)
Cationic antimicrobial peptide (CAMP) resistance, lysyl-phosphatidylglycerol (L-PG) synthase MprF (M00726)
Cationic antimicrobial peptide (CAMP) resistance, VraFG transporter (M00730)
